One subsystem of lane122s000603_bin.2.s (franciscozorrilla/soil_auxo), a genome-scale metabolic model of an organism or community that the file does not name: 96 reactions and 16 genes.
The model file names no subsystems; reactions are grouped by the subsystem or pathway that their identifiers have in BiGG, VMH, KEGG or MetaCyc, so a group may be only a fragment of its pathway.

1. 2-acyl-glycerophospho-ethanolamine acyltransferase (n-C14:0)
   2-Acyl-sn-glycero-3-phosphoethanolamine (n-C14:0) + ATP + Tetradecanoate (n-C14:0) -> AMP + Phosphatidylethanolamine (ditetradecanoyl, n-C14:0) + Diphosphate  (cytosol)
   Genes: NODE_155_length_7601_cov_2_348884_9 or NODE_266_length_4661_cov_2_354712_3 or NODE_372_length_2316_cov_2_728897_3

2. 2-acyl-glycerophospho-ethanolamine acyltransferase (n-C16:0), EC 2.3.1.40
   2-Acyl-sn-glycero-3-phosphoethanolamine (n-C16:0) + ATP + Hexadecanoate (n-C16:0) -> AMP + Phosphatidylethanolamine (dihexadecanoyl, n-C16:0) + Diphosphate  (cytosol)
   Genes: NODE_155_length_7601_cov_2_348884_9 or NODE_266_length_4661_cov_2_354712_3 or NODE_372_length_2316_cov_2_728897_3

3. 2-acyl-glycerophospho-ethanolamine acyltransferase (n-C18:0), EC 2.3.1.40
   2-Acyl-sn-glycero-3-phosphoethanolamine (n-C18:0) + ATP + Octadecanoate (n-C18:0) -> AMP + Phosphatidylethanolamine (dioctadecanoyl, n-C18:0) + Diphosphate  (cytosol)
   Genes: NODE_155_length_7601_cov_2_348884_9 or NODE_266_length_4661_cov_2_354712_3 or NODE_372_length_2316_cov_2_728897_3

4. 2-acyl-glycerophospho-ethanolamine acyltransferase (n-C18:1)
   2-Acyl-sn-glycero-3-phosphoethanolamine (n-C18:1) + ATP + Octadecenoate (n-C18:1) -> AMP + Phosphatidylethanolamine (dioctadec-11-enoyl, n-C18:1) + Diphosphate  (cytosol)
   Genes: NODE_155_length_7601_cov_2_348884_9 or NODE_266_length_4661_cov_2_354712_3 or NODE_372_length_2316_cov_2_728897_3

5. 2-acyl-glycerophospho-glycerol acyltransferase (n-C14:0)
   2-Acyl-sn-glycero-3-phosphoglycerol (n-C14:0) + ATP + Tetradecanoate (n-C14:0) -> AMP + Phosphatidylglycerol (ditetradecanoyl, n-C14:0) + Diphosphate  (cytosol)
   Genes: NODE_155_length_7601_cov_2_348884_9 or NODE_266_length_4661_cov_2_354712_3 or NODE_372_length_2316_cov_2_728897_3

6. 2-acyl-glycerophospho-glycerol acyltransferase (n-C16:0)
   2-Acyl-sn-glycero-3-phosphoglycerol (n-C16:0) + ATP + Hexadecanoate (n-C16:0) -> AMP + Phosphatidylglycerol (dihexadecanoyl, n-C16:0) + Diphosphate  (cytosol)
   Genes: NODE_155_length_7601_cov_2_348884_9 or NODE_266_length_4661_cov_2_354712_3 or NODE_372_length_2316_cov_2_728897_3

7. 2-acyl-glycerophospho-glycerol acyltransferase (n-C18:0)
   2-Acyl-sn-glycero-3-phosphoglycerol (n-C18:0) + ATP + Octadecanoate (n-C18:0) -> AMP + Phosphatidylglycerol (dioctadecanoyl, n-C18:0) + Diphosphate  (cytosol)
   Genes: NODE_155_length_7601_cov_2_348884_9 or NODE_266_length_4661_cov_2_354712_3 or NODE_372_length_2316_cov_2_728897_3

8. 2-acyl-glycerophospho-glycerol acyltransferase (n-C18:1)
   2-Acyl-sn-glycero-3-phosphoglycerol (n-C18:1) + ATP + Octadecenoate (n-C18:1) -> AMP + Phosphatidylglycerol (dioctadec-11-enoyl, n-C18:1) + Diphosphate  (cytosol)
   Genes: NODE_155_length_7601_cov_2_348884_9 or NODE_266_length_4661_cov_2_354712_3 or NODE_372_length_2316_cov_2_728897_3

9. Acyl-(acyl carrier protein):phosphate acyltransferase (C12:0)
   Dodecanoyl-ACP (n-C12:0ACP) + H+ + Phosphate -> Acyl carrier protein + Dodecanoly-phosphate (n-C12:0)  (cytosol)
   Genes: NODE_155_length_7601_cov_2_348884_7

10. Acyl-phosphate:glycerol-3-phosphate acyltransferase (C12:0)
   Dodecanoly-phosphate (n-C12:0) + Glycerol 3-phosphate -> 1-dodecanoyl-sn-glycerol 3-phosphate + H+ + Phosphate  (cytosol)
   Genes: NODE_54_length_13780_cov_2_845508_6

11. 1-tetradecanoyl-sn-glycerol 3-phosphate O-acyltransferase (n-C12:0), EC 2.3.1.51
   1-dodecanoyl-sn-glycerol 3-phosphate + Dodecanoyl-ACP (n-C12:0ACP) -> Acyl carrier protein + 1,2-didodecanoyl-sn-glycerol 3-phosphate  (cytosol)
   Genes: NODE_266_length_4661_cov_2_354712_3

12. CDP-diacylglycerol synthetase (n-C12:0), EC 2.7.7.41
   CTP + H+ + 1,2-didodecanoyl-sn-glycerol 3-phosphate -> CDP-1,2-didodecanoylglycerol + Diphosphate  (cytosol)
   Genes: NODE_318_length_3566_cov_2_822872_3 or NODE_98_length_10948_cov_2_127955_5

13. Phosphatidylglycerol synthase (n-C12:0), EC 2.7.8.5
   CDP-1,2-didodecanoylglycerol + Glycerol 3-phosphate -> CMP + H+ + Phosphatidylglycerophosphate (didodecanoyl, n-C12:0)  (cytosol)
   Genes: NODE_242_length_5109_cov_2_242846_5 or NODE_343_length_2993_cov_2_655007_2

14. Phosphatidate phosphatase (n-C12:0)
   H2O + 1,2-didodecanoyl-sn-glycerol 3-phosphate -> 1,2-Diacyl-sn-glycerol (didodecanoyl, n-C12:0) + Phosphate  (cytosol)

15. Diacylglycerol kinase (n-C12:0)
   1,2-Diacyl-sn-glycerol (didodecanoyl, n-C12:0) + ATP -> ADP + H+ + 1,2-didodecanoyl-sn-glycerol 3-phosphate  (cytosol)
   Genes: NODE_129_length_8903_cov_2_617494_3 or NODE_54_length_13780_cov_2_845508_2

16. Acylphosphatase (C12:0)
   Dodecanoly-phosphate (n-C12:0) + H2O -> Dodecanoate (n-C12:0) + 2 H+ + Phosphate  (cytosol)
   Genes: NODE_95_length_10994_cov_2_419529_5

17. 2-acyl-glycerophospho-ethanolamine acyltransferase (n-C12:0)
   2-Acyl-sn-glycero-3-phosphoethanolamine (n-C12:0) + ATP + Dodecanoate (n-C12:0) -> AMP + Phosphatidylethanolamine (didodecanoyl, n-C12:0) + Diphosphate  (cytosol)
   Genes: NODE_155_length_7601_cov_2_348884_9 or NODE_266_length_4661_cov_2_354712_3 or NODE_372_length_2316_cov_2_728897_3

18. 2-acyl-glycerophospho-glycerol acyltransferase (n-C12:0)
   2-Acyl-sn-glycero-3-phosphoglycerol (n-C12:0) + ATP + Dodecanoate (n-C12:0) -> AMP + Phosphatidylglycerol (didodecanoyl, n-C12:0) + Diphosphate  (cytosol)
   Genes: NODE_155_length_7601_cov_2_348884_9 or NODE_266_length_4661_cov_2_354712_3 or NODE_372_length_2316_cov_2_728897_3

19. Acyl-(acyl carrier protein):phosphate acyltransferase (C14:1)
   H+ + Phosphate + Cis-tetradec-7-enoyl-[acyl-carrier protein] (n-C14:1) -> Acyl carrier protein + Tetradecanoyl-phosphate (n-C14:1)  (cytosol)
   Genes: NODE_155_length_7601_cov_2_348884_7

20. Acyl-phosphate:glycerol-3-phosphate acyltransferase (C14:1)
   Glycerol 3-phosphate + Tetradecanoyl-phosphate (n-C14:1) -> 1-tetradec-7-enoyl-sn-glycerol 3-phosphate + H+ + Phosphate  (cytosol)
   Genes: NODE_54_length_13780_cov_2_845508_6

21. 1-tetradec-7-enoyl-sn-glycerol 3-phosphate O-acyltransferase (n-C14:1), EC 2.3.1.51
   1-tetradec-7-enoyl-sn-glycerol 3-phosphate + Cis-tetradec-7-enoyl-[acyl-carrier protein] (n-C14:1) -> Acyl carrier protein + 1,2-ditetradec-7-enoyl-sn-glycerol 3-phosphate  (cytosol)
   Genes: NODE_266_length_4661_cov_2_354712_3

22. CDP-diacylglycerol synthetase (n-C14:1), EC 2.7.7.41
   CTP + H+ + 1,2-ditetradec-7-enoyl-sn-glycerol 3-phosphate -> CDP-1,2-ditetradec-7-enoylglycerol + Diphosphate  (cytosol)
   Genes: NODE_318_length_3566_cov_2_822872_3

23. Phosphatidylglycerol synthase (n-C14:1)
   CDP-1,2-ditetradec-7-enoylglycerol + Glycerol 3-phosphate -> CMP + H+ + Phosphatidylglycerophosphate (ditetradec-7-enoyl, n-C14:1)  (cytosol)
   Genes: NODE_242_length_5109_cov_2_242846_5

24. Acylphosphatase (C14:1)
   H2O + Tetradecanoyl-phosphate (n-C14:1) -> 2 H+ + Phosphate + Tetradecenoate (n-C14:1)  (cytosol)
   Genes: NODE_95_length_10994_cov_2_419529_5

25. 2-acyl-glycerophospho-ethanolamine acyltransferase (n-C14:1)
   2-Acyl-sn-glycero-3-phosphoethanolamine (n-C14:1) + ATP + Tetradecenoate (n-C14:1) -> AMP + Phosphatidylethanolamine (ditetradec-7-enoyl, n-C14:1) + Diphosphate  (cytosol)
   Genes: NODE_155_length_7601_cov_2_348884_9 or NODE_266_length_4661_cov_2_354712_3 or NODE_372_length_2316_cov_2_728897_3

26. 2-acyl-glycerophospho-glycerol acyltransferase (n-C14:1)
   2-Acyl-sn-glycero-3-phosphoglycerol (n-C14:1) + ATP + Tetradecenoate (n-C14:1) -> AMP + Phosphatidylglycerol (ditetradec-7-enoyl, n-C14:1) + Diphosphate  (cytosol)
   Genes: NODE_155_length_7601_cov_2_348884_9 or NODE_266_length_4661_cov_2_354712_3 or NODE_372_length_2316_cov_2_728897_3

27. Acyl-(acyl carrier protein):phosphate acyltransferase (C16:1)
   H+ + Cis-hexadec-9-enoyl-[acyl-carrier protein] (n-C16:1) + Phosphate -> Acyl carrier protein + Hexadecanoyl-phosphate (n-C16:1)  (cytosol)
   Genes: NODE_155_length_7601_cov_2_348884_7

28. Acyl-phosphate:glycerol-3-phosphate acyltransferase (C16:1)
   Glycerol 3-phosphate + Hexadecanoyl-phosphate (n-C16:1) -> 1-hexadec-9-enoyl-sn-glycerol 3-phosphate + H+ + Phosphate  (cytosol)
   Genes: NODE_54_length_13780_cov_2_845508_6

29. 1-hexadec-7-enoyl-sn-glycerol 3-phosphate O-acyltransferase (n-C16:1), EC 2.3.1.51
   1-hexadec-9-enoyl-sn-glycerol 3-phosphate + Cis-hexadec-9-enoyl-[acyl-carrier protein] (n-C16:1) -> Acyl carrier protein + 1,2-dihexadec-9-enoyl-sn-glycerol 3-phosphate  (cytosol)
   Genes: NODE_266_length_4661_cov_2_354712_3

30. CDP-diacylglycerol synthetase (n-C16:1), EC 2.7.7.41
   CTP + H+ + 1,2-dihexadec-9-enoyl-sn-glycerol 3-phosphate -> CDP-1,2-dihexadec-9-enoylglycerol + Diphosphate  (cytosol)
   Genes: NODE_318_length_3566_cov_2_822872_3 or NODE_98_length_10948_cov_2_127955_5

31. Phosphatidylglycerol synthase (n-C16:1), EC 2.7.8.5
   CDP-1,2-dihexadec-9-enoylglycerol + Glycerol 3-phosphate -> CMP + H+ + Phosphatidylglycerophosphate (dihexadec-9-enoyl, n-C16:1)  (cytosol)
   Genes: NODE_242_length_5109_cov_2_242846_5 or NODE_343_length_2993_cov_2_655007_2

32. Phosphatidate phosphatase (n-C16:1)
   H2O + 1,2-dihexadec-9-enoyl-sn-glycerol 3-phosphate -> 1,2-Diacyl-sn-glycerol (dihexadec-9-enoyl, n-C16:1) + Phosphate  (cytosol)

33. Diacylglycerol kinase (n-C16:1)
   1,2-Diacyl-sn-glycerol (dihexadec-9-enoyl, n-C16:1) + ATP -> ADP + H+ + 1,2-dihexadec-9-enoyl-sn-glycerol 3-phosphate  (cytosol)
   Genes: NODE_129_length_8903_cov_2_617494_3 or NODE_54_length_13780_cov_2_845508_2

34. Acylphosphatase (C16:1)
   H2O + Hexadecanoyl-phosphate (n-C16:1) -> 2 H+ + Hexadecenoate (n-C16:1) + Phosphate  (cytosol)
   Genes: NODE_95_length_10994_cov_2_419529_5

35. 2-acyl-glycerophospho-ethanolamine acyltransferase (n-C16:1)
   2-Acyl-sn-glycero-3-phosphoethanolamine (n-C16:1) + ATP + Hexadecenoate (n-C16:1) -> AMP + Phosphatidylethanolamine (dihexadec-9enoyl, n-C16:1) + Diphosphate  (cytosol)
   Genes: NODE_155_length_7601_cov_2_348884_9 or NODE_266_length_4661_cov_2_354712_3 or NODE_372_length_2316_cov_2_728897_3

36. 2-acyl-glycerophospho-glycerol acyltransferase (n-C16:1)
   2-Acyl-sn-glycero-3-phosphoglycerol (n-C16:1) + ATP + Hexadecenoate (n-C16:1) -> AMP + Phosphatidylglycerol (dihexadec-9-enoyl, n-C16:1) + Diphosphate  (cytosol)
   Genes: NODE_155_length_7601_cov_2_348884_9 or NODE_266_length_4661_cov_2_354712_3 or NODE_372_length_2316_cov_2_728897_3

37. Diacylglycerol kinase (n-C14:0)
   1,2-Diacyl-sn-glycerol (ditetradecanoyl, n-C14:0) + ATP -> ADP + H+ + 1,2-ditetradecanoyl-sn-glycerol 3-phosphate  (cytosol)
   Genes: NODE_129_length_8903_cov_2_617494_3 or NODE_54_length_13780_cov_2_845508_2

38. CDP-diacylglycerol synthetase (n-C14:0), EC 2.7.7.41
   CTP + H+ + 1,2-ditetradecanoyl-sn-glycerol 3-phosphate -> CDP-1,2-ditetradecanoylglycerol + Diphosphate  (cytosol)
   Genes: NODE_318_length_3566_cov_2_822872_3 or NODE_98_length_10948_cov_2_127955_5

39. Phosphatidylglycerol synthase (n-C14:0)
   CDP-1,2-ditetradecanoylglycerol + Glycerol 3-phosphate -> CMP + H+ + Phosphatidylglycerophosphate (ditetradecanoyl, n-C14:0)  (cytosol)
   Genes: NODE_242_length_5109_cov_2_242846_5 or NODE_343_length_2993_cov_2_655007_2

40. Diacylglycerol kinase (n-C14:1)
   1,2-Diacyl-sn-glycerol (ditetradec-7-enoyl, n-C14:1) + ATP -> ADP + H+ + 1,2-ditetradec-7-enoyl-sn-glycerol 3-phosphate  (cytosol)
   Genes: NODE_54_length_13780_cov_2_845508_2

41. Diacylglycerol kinase (n-C16:0), EC 2.7.1.107
   1,2-Diacyl-sn-glycerol (dihexadecanoyl, n-C16:0) + ATP -> ADP + H+ + 1,2-dihexadecanoyl-sn-glycerol 3-phosphate  (cytosol)
   Genes: NODE_129_length_8903_cov_2_617494_3 or NODE_54_length_13780_cov_2_845508_2

42. CDP-diacylglycerol synthetase (n-C16:0), EC 2.7.7.41
   CTP + H+ + 1,2-dihexadecanoyl-sn-glycerol 3-phosphate -> CDP-1,2-dihexadecanoylglycerol + Diphosphate  (cytosol)
   Genes: NODE_318_length_3566_cov_2_822872_3 or NODE_98_length_10948_cov_2_127955_5

43. Phosphatidylglycerol synthase (n-C16:0), EC 2.7.8.5
   CDP-1,2-dihexadecanoylglycerol + Glycerol 3-phosphate -> CMP + H+ + Phosphatidylglycerophosphate (dihexadecanoyl, n-C16:0)  (cytosol)
   Genes: NODE_242_length_5109_cov_2_242846_5 or NODE_343_length_2993_cov_2_655007_2

44. Diacylglycerol kinase (n-C18:0)
   1,2-Diacyl-sn-glycerol (dioctadecanoyl, n-C18:0) + ATP -> ADP + H+ + 1,2-dioctadecanoyl-sn-glycerol 3-phosphate  (cytosol)
   Genes: NODE_129_length_8903_cov_2_617494_3 or NODE_54_length_13780_cov_2_845508_2

45. CDP-diacylglycerol synthetase (n-C18:0), EC 2.7.7.41
   CTP + H+ + 1,2-dioctadecanoyl-sn-glycerol 3-phosphate -> CDP-1,2-dioctadecanoylglycerol + Diphosphate  (cytosol)
   Genes: NODE_318_length_3566_cov_2_822872_3 or NODE_98_length_10948_cov_2_127955_5

46. Phosphatidylglycerol synthase (n-C18:0), EC 2.7.8.5
   CDP-1,2-dioctadecanoylglycerol + Glycerol 3-phosphate -> CMP + H+ + Phosphatidylglycerophosphate (dioctadecanoyl, n-C18:0)  (cytosol)
   Genes: NODE_242_length_5109_cov_2_242846_5 or NODE_343_length_2993_cov_2_655007_2

47. Diacylglycerol kinase (n-C18:1)
   1,2-Diacyl-sn-glycerol (dioctadec-11-enoyl, n-C18:1) + ATP -> ADP + H+ + 1,2-dioctadec-11-enoyl-sn-glycerol 3-phosphate  (cytosol)
   Genes: NODE_129_length_8903_cov_2_617494_3 or NODE_54_length_13780_cov_2_845508_2

48. CDP-diacylglycerol synthetase (n-C18:1), EC 2.7.7.41
   CTP + H+ + 1,2-dioctadec-11-enoyl-sn-glycerol 3-phosphate -> CDP-1,2-dioctadec-11-enoylglycerol + Diphosphate  (cytosol)
   Genes: NODE_318_length_3566_cov_2_822872_3 or NODE_98_length_10948_cov_2_127955_5

49. Phosphatidylglycerol synthase (n-C18:1), EC 2.7.8.5
   CDP-1,2-dioctadec-11-enoylglycerol + Glycerol 3-phosphate -> CMP + H+ + Phosphatidylglycerophosphate (dioctadec-11-enoyl, n-C18:1)  (cytosol)
   Genes: NODE_242_length_5109_cov_2_242846_5 or NODE_343_length_2993_cov_2_655007_2

50. Glycerol 3 phosphate dehydrogenase  NAD, EC 1.1.1.8, 1.1.1.94
   Dihydroxyacetone phosphate + H+ + Nicotinamide adenine dinucleotide - reduced <-> Glycerol 3-phosphate + Nicotinamide adenine dinucleotide  (cytosol)
   Genes: NODE_54_length_13780_cov_2_845508_5

51. Phosphatidylglycerol phosphate phosphatase (periplasm, n-C14:0), EC 3.1.3.27
   H2O + Phosphatidylglycerophosphate (didodecanoyl, n-C12:0) -> Phosphatidylglycerol (didodecanoyl, n-C12:0) + Phosphate  (periplasm)

52. Cardiolipin synthase (periplasmic, n-C12:0)
   2 Phosphatidylglycerol (didodecanoyl, n-C12:0) <-> Cardiolipin (tetradodecanoyl, n-C12:0) + Glycerol  (periplasm)
   Genes: NODE_102_length_10577_cov_2_610000_5 or NODE_107_length_10464_cov_2_562145_5

53. Cardiolipin hydrolase (periplasm, n-C12:0)
   Cardiolipin (tetradodecanoyl, n-C12:0) + H2O -> H+ + 1,2-didodecanoyl-sn-glycerol 3-phosphate + Phosphatidylglycerol (didodecanoyl, n-C12:0)  (periplasm)

54. Phospholipase A2 (phosphatidate, n-C12:0) (periplasm), EC 3.1.1.4
   H2O + 1,2-didodecanoyl-sn-glycerol 3-phosphate -> 1-dodecanoyl-sn-glycerol 3-phosphate + Dodecanoate (n-C12:0) + H+  (periplasm)

55. Lysophospholipase L1 (2-acylglycerophosphotidate, n-C12:0) (periplasm), EC 3.1.1.5
   1-dodecanoyl-sn-glycerol 3-phosphate + H2O -> Dodecanoate (n-C12:0) + Glycerol 3-phosphate + H+  (periplasm)
   Genes: NODE_43_length_15029_cov_2_705926_5

56. Phospholipase A1 (phosphatidylglycerol, n-C12:0) (periplasm)
   H2O + Phosphatidylglycerol (didodecanoyl, n-C12:0) -> 2-Acyl-sn-glycero-3-phosphoglycerol (n-C12:0) + Dodecanoate (n-C12:0) + H+  (periplasm)

57. Cardiolipin synthase (periplasmic, n-C14:0)
   2 Phosphatidylglycerol (ditetradecanoyl, n-C14:0) <-> Cardiolipin (tetratetradecanoyl, n-C14:0) + Glycerol  (periplasm)
   Genes: NODE_102_length_10577_cov_2_610000_5 or NODE_107_length_10464_cov_2_562145_5

58. Cardiolipin hydrolase (periplasm, n-C14:0)
   Cardiolipin (tetratetradecanoyl, n-C14:0) + H2O -> H+ + 1,2-ditetradecanoyl-sn-glycerol 3-phosphate + Phosphatidylglycerol (ditetradecanoyl, n-C14:0)  (periplasm)

59. Phosphatidate phosphatase (periplasmic, n-C14:0)
   H2O + 1,2-ditetradecanoyl-sn-glycerol 3-phosphate -> 1,2-Diacyl-sn-glycerol (ditetradecanoyl, n-C14:0) + Phosphate  (periplasm)

60. Phospholipase A1 (phosphatidylglycerol, n-C14:0) (periplasm)
   H2O + Phosphatidylglycerol (ditetradecanoyl, n-C14:0) -> 2-Acyl-sn-glycero-3-phosphoglycerol (n-C14:0) + H+ + Tetradecanoate (n-C14:0)  (periplasm)

61. Cardiolipin synthase (periplasmic, n-C14:1)
   2 Phosphatidylglycerol (ditetradec-7-enoyl, n-C14:1) <-> Cardiolipin (tetratetradec-7-enoyl, n-C14:1) + Glycerol  (periplasm)
   Genes: NODE_102_length_10577_cov_2_610000_5 or NODE_107_length_10464_cov_2_562145_5

62. Cardiolipin hydrolase (periplasm, n-C14:1)
   Cardiolipin (tetratetradec-7-enoyl, n-C14:1) + H2O -> H+ + 1,2-ditetradec-7-enoyl-sn-glycerol 3-phosphate + Phosphatidylglycerol (ditetradec-7-enoyl, n-C14:1)  (periplasm)

63. Phosphatidate phosphatase (periplasmic, n-C14:1)
   H2O + 1,2-ditetradec-7-enoyl-sn-glycerol 3-phosphate -> 1,2-Diacyl-sn-glycerol (ditetradec-7-enoyl, n-C14:1) + Phosphate  (periplasm)

64. Phospholipase A2 (phosphatidate, n-C14:1) (periplasm), EC 3.1.1.4
   H2O + 1,2-ditetradec-7-enoyl-sn-glycerol 3-phosphate -> 1-tetradec-7-enoyl-sn-glycerol 3-phosphate + H+ + Tetradecenoate (n-C14:1)  (periplasm)

65. Lysophospholipase L1 (2-acylglycerophosphotidate, n-C14:1) (periplasm), EC 3.1.1.5
   1-tetradec-7-enoyl-sn-glycerol 3-phosphate + H2O -> Glycerol 3-phosphate + H+ + Tetradecenoate (n-C14:1)  (periplasm)
   Genes: NODE_43_length_15029_cov_2_705926_5

66. Phospholipase A1 (phosphatidylglycerol, n-C14:1) (periplasm)
   H2O + Phosphatidylglycerol (ditetradec-7-enoyl, n-C14:1) -> 2-Acyl-sn-glycero-3-phosphoglycerol (n-C14:1) + H+ + Tetradecenoate (n-C14:1)  (periplasm)

67. Cardiolipin synthase (periplasmic, n-C16:0)
   2 Phosphatidylglycerol (dihexadecanoyl, n-C16:0) <-> Cardiolipin (tetrahexadecanoyl, n-C16:0) + Glycerol  (periplasm)
   Genes: NODE_102_length_10577_cov_2_610000_5 or NODE_107_length_10464_cov_2_562145_5

68. Cardiolipin hydrolase (periplasm, n-C16:0)
   Cardiolipin (tetrahexadecanoyl, n-C16:0) + H2O -> H+ + 1,2-dihexadecanoyl-sn-glycerol 3-phosphate + Phosphatidylglycerol (dihexadecanoyl, n-C16:0)  (periplasm)

69. Phosphatidate phosphatase (periplasmic, n-C16:0), EC 3.1.3.4
   H2O + 1,2-dihexadecanoyl-sn-glycerol 3-phosphate -> 1,2-Diacyl-sn-glycerol (dihexadecanoyl, n-C16:0) + Phosphate  (periplasm)

70. Phospholipase A1 (phosphatidylglycerol, n-C16:0) (periplasm)
   H2O + Phosphatidylglycerol (dihexadecanoyl, n-C16:0) -> 2-Acyl-sn-glycero-3-phosphoglycerol (n-C16:0) + H+ + Hexadecanoate (n-C16:0)  (periplasm)

71. Cardiolipin synthase (periplasmic, n-C16:1)
   2 Phosphatidylglycerol (dihexadec-9-enoyl, n-C16:1) <-> Cardiolipin (tetrahexadec-9-enoyl, n-C16:1) + Glycerol  (periplasm)
   Genes: NODE_102_length_10577_cov_2_610000_5 or NODE_107_length_10464_cov_2_562145_5

72. Cardiolipin hydrolase (periplasm, n-C16:1)
   Cardiolipin (tetrahexadec-9-enoyl, n-C16:1) + H2O -> H+ + 1,2-dihexadec-9-enoyl-sn-glycerol 3-phosphate + Phosphatidylglycerol (dihexadec-9-enoyl, n-C16:1)  (periplasm)

73. Phospholipase A2 (phosphatidate, n-C16:1) (periplasm)
   H2O + 1,2-dihexadec-9-enoyl-sn-glycerol 3-phosphate -> 1-hexadec-9-enoyl-sn-glycerol 3-phosphate + H+ + Hexadecenoate (n-C16:1)  (periplasm)

74. Lysophospholipase L1 (2-acylglycerophosphotidate, n-C16:1) (periplasm)
   1-hexadec-9-enoyl-sn-glycerol 3-phosphate + H2O -> Glycerol 3-phosphate + H+ + Hexadecenoate (n-C16:1)  (periplasm)
   Genes: NODE_43_length_15029_cov_2_705926_5

75. Phospholipase A1 (phosphatidylglycerol, n-C16:1) (periplasm)
   H2O + Phosphatidylglycerol (dihexadec-9-enoyl, n-C16:1) -> 2-Acyl-sn-glycero-3-phosphoglycerol (n-C16:1) + H+ + Hexadecenoate (n-C16:1)  (periplasm)

76. Cardiolipin synthase (periplasmic, n-C18:0)
   2 Phosphatidylglycerol (dioctadecanoyl, n-C18:0) <-> Cardiolipin (tetraoctadecanoyl, n-C18:0) + Glycerol  (periplasm)
   Genes: NODE_102_length_10577_cov_2_610000_5 or NODE_107_length_10464_cov_2_562145_5

77. Cardiolipin hydrolase (periplasm, n-C18:0)
   Cardiolipin (tetraoctadecanoyl, n-C18:0) + H2O -> H+ + 1,2-dioctadecanoyl-sn-glycerol 3-phosphate + Phosphatidylglycerol (dioctadecanoyl, n-C18:0)  (periplasm)

78. Phosphatidate phosphatase (periplasmic, n-C18:0)
   H2O + 1,2-dioctadecanoyl-sn-glycerol 3-phosphate -> 1,2-Diacyl-sn-glycerol (dioctadecanoyl, n-C18:0) + Phosphate  (periplasm)

79. Phospholipase A1 (phosphatidylglycerol, n-C18:0) (periplasm)
   H2O + Phosphatidylglycerol (dioctadecanoyl, n-C18:0) -> 2-Acyl-sn-glycero-3-phosphoglycerol (n-C18:0) + H+ + Octadecanoate (n-C18:0)  (periplasm)

80. Cardiolipin synthase (periplasmic, n-C18:1)
   2 Phosphatidylglycerol (dioctadec-11-enoyl, n-C18:1) <-> Cardiolipin (tetraoctadec-11-enoyl, n-C18:1) + Glycerol  (periplasm)
   Genes: NODE_102_length_10577_cov_2_610000_5 or NODE_107_length_10464_cov_2_562145_5

81. Cardiolipin hydrolase (periplasm, n-C18:1)
   Cardiolipin (tetraoctadec-11-enoyl, n-C18:1) + H2O -> H+ + 1,2-dioctadec-11-enoyl-sn-glycerol 3-phosphate + Phosphatidylglycerol (dioctadec-11-enoyl, n-C18:1)  (periplasm)

82. Phosphatidate phosphatase (periplasmic, n-C18:1)
   H2O + 1,2-dioctadec-11-enoyl-sn-glycerol 3-phosphate -> 1,2-Diacyl-sn-glycerol (dioctadec-11-enoyl, n-C18:1) + Phosphate  (periplasm)

83. Phospholipase A1 (phosphatidylglycerol, n-C18:1) (periplasm)
   H2O + Phosphatidylglycerol (dioctadec-11-enoyl, n-C18:1) -> 2-Acyl-sn-glycero-3-phosphoglycerol (n-C18:1) + H+ + Octadecenoate (n-C18:1)  (periplasm)

84. Phosphatidylglycerol phosphate phosphatase (periplasm, n-C14:0)
   H2O + Phosphatidylglycerophosphate (ditetradecanoyl, n-C14:0) -> Phosphatidylglycerol (ditetradecanoyl, n-C14:0) + Phosphate  (periplasm)

85. Phosphatidylglycerol phosphate phosphatase (periplasm, n-C14:1)
   H2O + Phosphatidylglycerophosphate (ditetradec-7-enoyl, n-C14:1) -> Phosphatidylglycerol (ditetradec-7-enoyl, n-C14:1) + Phosphate  (periplasm)

86. Phosphatidylglycerol phosphate phosphatase (periplasm, n-C16:0), EC 3.1.3.27
   H2O + Phosphatidylglycerophosphate (dihexadecanoyl, n-C16:0) -> Phosphatidylglycerol (dihexadecanoyl, n-C16:0) + Phosphate  (periplasm)

87. Phosphatidylglycerol phosphate phosphatase (periplasm, n-C16:1), EC 3.1.3.27
   H2O + Phosphatidylglycerophosphate (dihexadec-9-enoyl, n-C16:1) -> Phosphatidylglycerol (dihexadec-9-enoyl, n-C16:1) + Phosphate  (periplasm)

88. Phosphatidylglycerol phosphate phosphatase (periplasm, n-C18:0), EC 3.1.3.27
   H2O + Phosphatidylglycerophosphate (dioctadecanoyl, n-C18:0) -> Phosphatidylglycerol (dioctadecanoyl, n-C18:0) + Phosphate  (periplasm)

89. Phosphatidylglycerol phosphate phosphatase (periplasm, n-C18:1), EC 3.1.3.27
   H2O + Phosphatidylglycerophosphate (dioctadec-11-enoyl, n-C18:1) -> Phosphatidylglycerol (dioctadec-11-enoyl, n-C18:1) + Phosphate  (periplasm)

90. Phospholipase A1 (phosphatidylethanolamine, n-C12:0) (periplasm)
   H2O + Phosphatidylethanolamine (didodecanoyl, n-C12:0) -> 2-Acyl-sn-glycero-3-phosphoethanolamine (n-C12:0) + Dodecanoate (n-C12:0) + H+  (periplasm)

91. Phospholipase A1 (phosphatidylethanolamine, n-C14:0) (periplasm)
   H2O + Phosphatidylethanolamine (ditetradecanoyl, n-C14:0) -> 2-Acyl-sn-glycero-3-phosphoethanolamine (n-C14:0) + H+ + Tetradecanoate (n-C14:0)  (periplasm)

92. Phospholipase A1 (phosphatidylethanolamine, n-C14:1) (periplasm)
   H2O + Phosphatidylethanolamine (ditetradec-7-enoyl, n-C14:1) -> 2-Acyl-sn-glycero-3-phosphoethanolamine (n-C14:1) + H+ + Tetradecenoate (n-C14:1)  (periplasm)

93. Phospholipase A1 (phosphatidylethanolamine, n-C16:0) (periplasm), EC 3.1.1.32
   H2O + Phosphatidylethanolamine (dihexadecanoyl, n-C16:0) -> 2-Acyl-sn-glycero-3-phosphoethanolamine (n-C16:0) + H+ + Hexadecanoate (n-C16:0)  (periplasm)

94. Phospholipase A1 (phosphatidylethanolamine, n-C16:1) (periplasm)
   H2O + Phosphatidylethanolamine (dihexadec-9enoyl, n-C16:1) -> 2-Acyl-sn-glycero-3-phosphoethanolamine (n-C16:1) + H+ + Hexadecenoate (n-C16:1)  (periplasm)

95. Phospholipase A1 (phosphatidylethanolamine, n-C18:0) (periplasm), EC 3.1.1.32
   H2O + Phosphatidylethanolamine (dioctadecanoyl, n-C18:0) -> 2-Acyl-sn-glycero-3-phosphoethanolamine (n-C18:0) + H+ + Octadecanoate (n-C18:0)  (periplasm)

96. Phospholipase A1 (phosphatidylethanolamine, n-C18:1) (periplasm)
   H2O + Phosphatidylethanolamine (dioctadec-11-enoyl, n-C18:1) -> 2-Acyl-sn-glycero-3-phosphoethanolamine (n-C18:1) + H+ + Octadecenoate (n-C18:1)  (periplasm)

Subsystem: Glycerophospholipid metabolism